Valine, leucine, and isoleucine metabolism in Escherichia coli p0305293 7
Subsystem of AGORA2 Escherichia coli p0305293 7, a genome-scale metabolic model of Escherichia coli p0305293 7, version 2.01. It holds 29 reactions and 29 genes.

- 2 isobutyryl-CoA(4-) + O2 -> 2 2-Methylprop-2-enoyl-CoA + 2 H2O in the cytosol. acyl-CoA dehydrogenase (Isobutiryl-CoA) (EC 1.3.8.1), encoded by ECP03052937_RS02930. MetaNetX MNXR428.
- (R)-2,3-Dihydroxy-3-methylbutanoate -> 3-methyl-2-oxobutanoate + H2O in the cytosol. dihydroxy-acid dehydratase (2,3-dihydroxy-3-methylbutanoate) (EC 4.2.1.9), encoded by 1116095.3.4411.peg. MetaNetX MNXR68691.
- 3-Carboxy-3-hydroxy-4-methylpentanoate + CoA + H+ <-> 3-methyl-2-oxobutanoate + Acetyl-CoA + H2O in the cytosol. 3-methyl-2-oxobutanoate synthase (EC 2.3.3.13, 4.1.3.12), encoded by 1116095.3.386.peg. MetaNetX MNXR3135.
- 2-Oxoglutarate + L-valine <-> 3-methyl-2-oxobutanoate + L-glutamate in the cytosol. Valine Transaminase (EC 2.6.1.42, 2.6.1.6), encoded by 1116095.3.4410_18.peg. KEGG R01214; MetaNetX MNXR96230.
- Pyruvate + L-valine <-> 3-methyl-2-oxobutanoate + L-alanine in the cytosol. Valine-pyruvate aminotransferase, reversible (EC 2.6.1.66), encoded by 1116095.3.4205.peg. MetaNetX MNXR5342.
- 2-Oxoglutarate + L-isoleucine <-> 3-methyl-2-oxopentanoate + L-glutamate in the cytosol. Isoleucine Transaminase (EC 2.6.1.42), encoded by 1116095.3.4410_18.peg. Rhea 24804; KEGG R02199; MetaNetX MNXR96228.
- 3-methyl-2-oxopentanoate + CoA + NAD+ -> 2-methylbutanoyl-CoA(4-) + CO2 + NADH in the cytosol. 2-oxoisovalerate dehydrogenase (acylating; 3-methyl-2-oxopentanoate) (EC 1.2.1.25), no gene assigned. MetaNetX MNXR79602.
- 2 2-methylbutanoyl-CoA(4-) + O2 -> 2 2-methylcrotonoyl-CoA(4-) + 2 H2O in the cytosol. (S)-2-methylbutanoyl-CoA:oxygen 2,3-oxidoreductase (EC 1.3.8.1), encoded by ECP03052937_RS02930. MetaNetX MNXR79601.
- 2-Oxoglutarate + L-leucine <-> 4-methyl-2-oxopentanoate + L-glutamate in the cytosol. Leucine Transaminase (EC 2.6.1.42, 2.6.1.6, 2.6.1.67), encoded by 1116095.3.4410_18.peg. Rhea 18324; KEGG R01090; MetaNetX MNXR96229.
- 4-methyl-2-oxopentanoate + CoA + NAD+ <-> CO2 + Isovaleryl-CoA + NADH in the cytosol. 2-oxoisovalerate dehydrogenase (acylating; 4-methyl-2-oxopentaoate) (EC 1.2.1.25), no gene assigned. MetaNetX MNXR3955.
- 3-hydroxy-2-methylpropanoate + NAD+ -> 2-methyl-3-oxopropanoate + H+ + NADH in the cytosol. 3 hydroxyisobutyrate dehydrogenase (EC 1.1.1.31), encoded by ECP03052937_RS22770 or ECP03052937_RS14500. MetaNetX MNXR2960.
- D-erythro-3-Methylmalate + NAD+ -> 2-Oxobutanoate + CO2 + NADH in the cytosol. (2R,3S)-3-methylmalate:NAD+ oxidoreductase, encoded by 1116095.3.385.peg.
- 2-Oxobutanoate + Hydroxy ethyl Thiamin diphosphate <-> (S)-2-Aceto-2-hydroxybutanoate + Thiamine diphosphate in the cytosol. (S)-2-Aceto-2-hydroxybutanoate pyruvate-lyase (carboxylating) (EC 2.2.1.6), encoded by 1116095.3.390_6.peg or 1116095.3.391_7.peg or 1116095.3.4314_7.peg or 1116095.3.4315_6.peg or 1116095.3.4408_6.peg or 1116095.3.4409_7.peg. MetaNetX MNXR79679.
- (S)-2-Aceto-2-hydroxybutanoate <-> (R)-3-Hydroxy-3-methyl-2-oxopentanoate in the cytosol. (S)-2-Aceto-2-hydroxybutanoate isomerase (EC 1.1.1.86, 5.4.99.3), encoded by ECP03052937_RS22405. MetaNetX MNXR76597.
- (R)-2,3-Dihydroxy-3-methylpentanoate + NADP+ <-> (R)-3-Hydroxy-3-methyl-2-oxopentanoate + H+ + NADPH in the cytosol. (R)-2,3-Dihydroxy-3-methylpentanoate:NADP+ oxidoreductase (EC 1.1.1.86), encoded by ECP03052937_RS22405. MetaNetX MNXR83171.
- (S)-2-Aceto-2-hydroxybutanoate + H+ + NADPH <-> (R)-2,3-Dihydroxy-3-methylpentanoate + NADP+ in the cytosol. ketol-acid reductoisomerase (2-Acetolactate) (EC 1.1.1.86), encoded by 1116095.3.4414.peg.
- (R)-2,3-Dihydroxy-3-methylpentanoate -> 3-methyl-2-oxopentanoate + H2O in the cytosol. Dihydroxy-acid dehydratase (2,3-dihydroxy-3-methylpentanoate) (EC 4.2.1.9), encoded by 1116095.3.4411.peg. MetaNetX MNXR79704.
- H+ + Pyruvate + Thiamine diphosphate -> CO2 + Hydroxy ethyl Thiamin diphosphate in the cytosol. pyruvatethiamin diphosphate acetaldehydetransferase (EC 2.2.1.6), encoded by ((ECP03052937_RS22375 or ECP03052937_RS21865 or ECP03052937_RS02070) and (ECP03052937_RS21860 or ECP03052937_RS02075 or ECP03052937_RS22380)) or ECP03052937_RS02255. MetaNetX MNXR73600.
- (S)-2-Acetolactate + Thiamine diphosphate <-> Hydroxy ethyl Thiamin diphosphate + Pyruvate in the cytosol. 2-Acetolactate pyruvate-lyase (carboxylating) (EC 2.2.1.6), encoded by 1116095.3.390_6.peg or 1116095.3.391_7.peg or 1116095.3.4314_7.peg or 1116095.3.4315_6.peg or 1116095.3.4408_6.peg or 1116095.3.4409_7.peg. MetaNetX MNXR70454.
- S-Acetyldihydrolipoamide + Thiamine diphosphate -> Hydroxy ethyl Thiamin diphosphate + lipoamide in the cytosol. Lipoamide synthase (EC 1.2.4.1), encoded by ECP03052937_RS02255. MetaNetX MNXR79609.
- 3-Carboxy-2-hydroxy-4-methylpentanoate + NAD+ <-> 3-Carboxy-4-methyl-2-oxopentanoate + H+ + NADH in the cytosol. 3-isopropylmalate dehydrogenase (EC 1.1.1.85), encoded by 1116095.3.385.peg. MetaNetX MNXR3132.
- 3-Carboxy-4-methyl-2-oxopentanoate + H+ -> 4-methyl-2-oxopentanoate + CO2 in the cytosol. 2-Oxo-4-methyl-3-carboxypentanoate decarboxylation (EC 1.1.1.85), no gene assigned. MetaNetX MNXR3962.
- 3-Carboxy-2-hydroxy-4-methylpentanoate <-> 2-Isopropylmaleate + H2O in the cytosol. 3-isopropylmalate dehydratase (EC 4.2.1.33), encoded by 1116095.3.382_16.peg or 1116095.3.383_16.peg or 1116095.3.384_15.peg. MetaNetX MNXR3134.
- 2-Isopropylmaleate + H2O <-> 3-Carboxy-3-hydroxy-4-methylpentanoate in the cytosol. 2-isopropylmalate hydratase (EC 4.2.1.33), encoded by 1116095.3.382_16.peg or 1116095.3.383_16.peg or 1116095.3.384_15.peg. MetaNetX MNXR3133.
- (R)-2,3-Dihydroxy-3-methylbutanoate + NADP+ <-> (S)-2-Acetolactate + H+ + NADPH in the cytosol. ketol-acid reductoisomerase (2,3-dihydroxy-3-methylbutanoate) (EC 1.1.1.86), encoded by 1116095.3.4414.peg. MetaNetX MNXR69294.
- (S)-2-Acetolactate <-> 2-Oxo-3-hydroxyisovalerate in the cytosol. (S)-2-Acetolactate isomerase (EC 5.4.99.3, 1.1.1.86), encoded by 1116095.3.4414.peg. MetaNetX MNXR74397.
- (R)-2,3-Dihydroxy-3-methylbutanoate + NADP+ <-> 2-Oxo-3-hydroxyisovalerate + H+ + NADPH in the cytosol. ketol-acid reductoisomerase (2,3-dihydroxy-3-methylbutanoate) (EC 1.1.1.86), encoded by 1116095.3.4414.peg. MetaNetX MNXR74267.
- 2-methylacetoacetyl-CoA(4-) + CoA -> Acetyl-CoA + Propanoyl-CoA in the cytosol. 2-Methylacetyl-CoA thiolase (EC 2.3.1.16), encoded by ECP03052937_RS22765 or ECP03052937_RS14505. MetaNetX MNXR342.
- H+ + (S)-methylmalonyl-CoA(5-) -> CO2 + Propanoyl-CoA in the cytosol. Methylmalonyl Coenzyme A Decarboxylase (EC 4.1.1.9), encoded by ECP03052937_RS17510. MetaNetX MNXR74464.

Genes: ECP03052937_RS22405, 1116095.3.386.peg, 1116095.3.390_6.peg, 1116095.3.391_7.peg, 1116095.3.4314_7.peg, 1116095.3.4315_6.peg, 1116095.3.4408_6.peg, 1116095.3.4409_7.peg, ECP03052937_RS22375, ECP03052937_RS21865, ECP03052937_RS02070, ECP03052937_RS21860, ECP03052937_RS02075, ECP03052937_RS22380, ECP03052937_RS02255, ECP03052937_RS02930, 1116095.3.4414.peg, 1116095.3.4411.peg, ECP03052937_RS22770, ECP03052937_RS14500, 1116095.3.4410_18.peg, 1116095.3.385.peg, 1116095.3.382_16.peg, 1116095.3.383_16.peg, 1116095.3.384_15.peg, ECP03052937_RS22765, ECP03052937_RS14505, ECP03052937_RS17510, 1116095.3.4205.peg